Fatty acid biosynthesis in Escherichia coli KTE12
Subsystem of AGORA2 Escherichia coli KTE12, a genome-scale metabolic model of Escherichia coli KTE12, version 2.01. It holds 3 reactions and 2 genes.

1. 3-Hydroxy-OPC4-CoA :NAD+ Oxidoreductase
   3-Hydroxy-OPC4-CoA + NAD+ <=> 3-Oxo-OPC4-CoA + H+ + NADH  (cytosol)
   Genes: WCQ_RS00665 or WCQ_RS08400

2. 3-Hydroxy-OPC6-CoA:NAD+ Oxidoreductase
   3-Hydroxy-OPC6-CoA + NAD+ <=> 3-Oxo-OPC6-CoA + H+ + NADH  (cytosol)
   Genes: WCQ_RS08400 or WCQ_RS00665

3. 3-Hydroxy-OPC8-CoA:NAD+ Oxidoreductase
   3-Hydroxy-OPC8-CoA + NAD+ <=> 3-Oxo-OPC8-CoA + H+ + NADH  (cytosol)
   Genes: WCQ_RS00665 or WCQ_RS08400